One subsystem of Path2Models BMID000000140816, a genome-scale metabolic model of Bifidobacterium longum subsp. longum (strain ATCC 15707 / DSM 20219 / JCM 1217 / NCTC 11818 / E194b): 6 reactions and 6 genes.
The model assigns no subsystems; reactions are grouped by the KEGG pathway of their KEGG reaction, so a group may be only a fragment of its pathway. Arrows are two-way because the pipeline did not curate directions.

reaction | equation | compartment | EC | gene rule | PMID
L-Glutamate:ammonia ligase (ADP-forming) | H(+) + L-glutamine zwitterion + ADP + phosphate <-> NH4(+) + ATP + L-glutamate | intracellular | 6.3.1.2 | glnA [BLLJ_0548] or glnA [BLLJ_1296] | -
L-Glutamate:NADP+ oxidoreductase (transaminating) | H(+) + 2-oxoglutarate + L-glutamine zwitterion + NADPH <-> NADP(+) + 2 L-glutamate | intracellular | 1.4.1.13 | gltB [BLLJ_0785] or BLLJ_RS04040 [BLLJ_0786] or gdhA [BLLJ_0010] or BLLJ_RS04260 [BLLJ_0831] | -
L-glutamate:NAD+ oxidoreductase (transaminating) | H(+) + NADH(2-) + 2-oxoglutarate + L-glutamine zwitterion <-> NAD(+) + 2 L-glutamate | intracellular | 1.4.1.14 | gltB [BLLJ_0785] or BLLJ_RS04040 [BLLJ_0786] or gdhA [BLLJ_0010] or BLLJ_RS04260 [BLLJ_0831] | -
L-Glutamate:NADP+ oxidoreductase (deaminating) | H2O + NADP(+) + L-glutamate <-> H(+) + NH4(+) + 2-oxoglutarate + NADPH | intracellular | 1.4.1.13, 1.4.1.2, 1.4.1.3, 1.4.1.4 | gdhA [BLLJ_0010] or gltB [BLLJ_0785] or BLLJ_RS04040 [BLLJ_0786] or BLLJ_RS04260 [BLLJ_0831] | -
L-glutamate:NAD+ oxidoreductase (deaminating) | H2O + NAD(+) + L-glutamate <-> H(+) + NADH(2-) + NH4(+) + 2-oxoglutarate | intracellular | 1.4.1.2, 1.4.1.3, 1.4.1.4 | gdhA [BLLJ_0010] or gltB [BLLJ_0785] or BLLJ_RS04040 [BLLJ_0786] or BLLJ_RS04260 [BLLJ_0831] | -
carbonate hydro-lyase (carbon-dioxide-forming) | H(+) + bicarbonate <-> CO(2) + H2O | intracellular | 1.6.5.4, 4.2.1.1 | BLLJ_RS00140 [BLLJ_0027] | -

Genes: gltB, BLLJ_RS04040, gdhA, BLLJ_RS04260, glnA, BLLJ_RS00140

Subsystem: Nitrogen metabolism